Model Exported from COBRA Toolbox (pwendering/COMMIT): Reactions with no subsystem (part 3 of 7)
Organism: an organism or community that the file does not name
1587 reactions and 803 genes.

reaction | equation | compartment | EC | gene rule | PMID
MNXR96558_c | 4-(cytidine 5'-diphospho)-2-C-methyl-D-erythritol + ATP -> H+ + 2-phospho-4-(cytidine 5'-diphospho)-2-C-methyl-D-erythritol + ADP | cytosol | - | Soil802|Soil802.peg.2778 | -
MNXR101424_c | 2-phospho-4-(cytidine 5'-diphospho)-2-C-methyl-D-erythritol -> 2-C-methyl-D-erythritol 2,4-cyclodiphosphate + CMP | cytosol | - | Soil802|Soil802.peg.1607 | -
MNXR101447_c | H+ + 2-C-methyl-D-erythritol 2,4-cyclodiphosphate -> H2O + 1-hydroxy-2-methyl-2-(E)-butenyl 4-diphosphate | cytosol | - | Soil802|Soil802.peg.2138 | -
MNXR100874_c | H+ + NADH + 1-hydroxy-2-methyl-2-(E)-butenyl 4-diphosphate -> H2O + NAD+ + Isopentenyl diphosphate | cytosol | - | Soil802|Soil802.peg.3559 or Soil802|Soil802.peg.662 | -
MNXR109713_c | all trans Heptaprenyl diphosphate + Isopentenyl diphosphate -> H+ + Diphosphate + All-trans-Octaprenyl diphosphate | cytosol | - | Soil802|Soil802.peg.3919 | -
MNXR100621_c | all trans Hexaprenyl diphosphate + Isopentenyl diphosphate -> H+ + Diphosphate + all trans Heptaprenyl diphosphate | cytosol | - | Soil802|Soil802.peg.3919 | -
MNXR100137_c | Geranylgeranyl diphosphate + Isopentenyl diphosphate -> H+ + Diphosphate + pendp | cytosol | - | Soil802|Soil802.peg.3919 | -
MNXR103150_c | pendp + Isopentenyl diphosphate -> H+ + all trans Hexaprenyl diphosphate + Diphosphate | cytosol | - | Soil802|Soil802.peg.3919 | -
MNXR99650_c | Farnesyl diphosphate + Isopentenyl diphosphate -> Diphosphate + Geranylgeranyl diphosphate | cytosol | - | Soil802|Soil802.peg.224 | -
MNXR110252_c | Farnesyl diphosphate + 8 Isopentenyl diphosphate -> 8 Diphosphate + Bactoprenyl diphosphate | cytosol | - | Soil802|Soil802.peg.3090 | -
MNXR134586_c | H2O + Bactoprenyl diphosphate -> 2 H+ + Undecaprenyl phosphate + Phosphate | cytosol | - | Soil802|Soil802.peg.541 | -
MNXR109723_c | H2O + Bactoprenyl diphosphate -> H+ + di-trans,octa-cis-undecaprenyl phosphate + Phosphate | cytosol | - | Soil802|Soil802.peg.541 | -
MNXR109725_c | UDP-N-acetylmuramoyl-L-alanyl-D-glutamyl-meso-2,6-diaminopimeloyl-D-alanyl-D-alanine + di-trans,octa-cis-undecaprenyl phosphate -> Undecaprenyl-diphospho-N-acetylmuramoyl-L-alanyl-D-glutamyl-meso-2,6-diaminopimeloyl-D-alanyl-D-alanine + UMP | cytosol | - | Soil802|Soil802.peg.109 | -
MNXR112349_c | 2 UDP-N-acetyl-D-glucosamine + di-trans,octa-cis-undecaprenyl phosphate -> Undecaprenyl diphospho N acetyl glucosamine + UMP | cytosol | - | Soil802|Soil802.peg.1934 | -
MNXR112684_c | Farnesyl diphosphate + 4 Isopentenyl diphosphate -> 4 Diphosphate + all trans Heptaprenyl diphosphate | cytosol | - | Soil802|Soil802.peg.3919 | -
MNXR97525_c | H+ + NADPH + 1-hydroxy-2-methyl-2-(E)-butenyl 4-diphosphate -> Dimethylallyl diphosphate + H2O + NADP+ | cytosol | - | Soil802|Soil802.peg.3559 | -
MNXR100810_c | H+ + NADPH + 1-hydroxy-2-methyl-2-(E)-butenyl 4-diphosphate -> H2O + NADP+ + Isopentenyl diphosphate | cytosol | - | Soil802|Soil802.peg.3559 | -
MNXR101448_c | NADH + 2-C-methyl-D-erythritol 2,4-cyclodiphosphate -> H2O + 1-hydroxy-2-methyl-2-(E)-butenyl 4-diphosphate + NAD+ | cytosol | - | Soil802|Soil802.peg.2138 | -
MNXR101450_c | H+ + 2-C-methyl-D-erythritol 2,4-cyclodiphosphate + 2 Flavodoxin reduced -> 2 Flavodoxin semi oxidized + H2O + 1-hydroxy-2-methyl-2-(E)-butenyl 4-diphosphate | cytosol | - | - | -
MNXR99600_c | H+ + NADH + 2 NADP+ + 2 Flavodoxin reduced <-> 2 Flavodoxin semi oxidized + 2 NADPH + NAD+ | cytosol | - | Soil802|Soil802.peg.3927 | -
MNXR112205_c | H+ + 2-C-methyl-D-erythritol 2,4-cyclodiphosphate + 4 Reduced ferredoxin -> H2O + 1-hydroxy-2-methyl-2-(E)-butenyl 4-diphosphate + 4 Oxidized ferredoxin | cytosol | - | Soil802|Soil802.peg.2138 | -
MNXR102439_c | 1-deoxy-D-xylulose 5-phosphate + O-Phospho-4-hydroxy-L-threonine + NAD+ -> H+ + NADH + CO2 + 2 H2O + Pyridoxine 5'-phosphate + Phosphate | cytosol | - | Soil802|Soil802.peg.3031 | -
MNXR102438_c | O2 + Pyridoxine 5'-phosphate -> Pyridoxal 5'-phosphate + Hydrogen peroxide | cytosol | - | Soil802|Soil802.peg.1763 | -
MNXR95699_c | Pyridoxal 5'-phosphate + L-Alanine -> Pyruvate + Pyridoxamine 5'-phosphate | cytosol | - | - | -
MNXR101040_c | L-Lactate + NAD+ <-> H+ + NADH + Pyruvate | cytosol | - | Soil802|Soil802.peg.3871 | -
MNXR102391_c | Pyruvate + ATP + Bicarbonate -> H+ + Oxaloacetate + ADP + Phosphate | cytosol | - | Soil802|Soil802.peg.261 or Soil802|Soil802.peg.3390 or Soil802|Soil802.peg.3671 | -
MNXR103099_c | ATP + Oxaloacetate -> CO2 + ADP + Phosphoenolpyruvate | cytosol | - | Soil802|Soil802.peg.1011 | -
MNXR97364_c | Dihydroxyacetone + Phosphoenolpyruvate -> Pyruvate + Dihydroxyacetone phosphate | cytosol | - | Soil802|Soil802.peg.3689 and Soil802|Soil802.peg.3690 | -
MNXR102425_c | CoA + Pyruvate + NAD+ -> NADH + CO2 + Acetyl-CoA | cytosol | - | Soil802|Soil802.peg.1360 or (Soil802|Soil802.peg.154 and Soil802|Soil802.peg.3042) or (Soil802|Soil802.peg.154 and Soil802|Soil802.peg.3042 and Soil802|Soil802.peg.3185) | -
MNXR104275_c | Acetyl-CoA + L-Serine -> CoA + O-Acetyl-L-serine | cytosol | - | Soil802|Soil802.peg.977 | -
MNXR95636_c | Thiosulfate + O-Acetyl-L-serine + Reduced thioredoxin -> H+ + Sulfite + Oxidized thioredoxin + Acetate + L-Cysteine | cytosol | - | Soil802|Soil802.peg.976 | -
MNXR104653_c | 8 H+ + 3 Sulfite + 12 Reduced ferredoxin -> 3 H2O + 12 Oxidized ferredoxin + hydrogen sulfide | cytosol | - | Soil802|Soil802.peg.591 | -
MNXR110957_c | O-Phospho-L-serine + hydrogen sulfide -> L-Cysteine + Phosphate | cytosol | - | Soil802|Soil802.peg.976 or Soil802|Soil802.peg.1981 | -
MNXR138195_c | L-Cysteine -> L-Alanine + Sulfur | cytosol | - | Soil802|Soil802.peg.3414 | -
MNXR95687_c | H2O + L-Alanine + NAD+ -> H+ + NADH + Ammonium + Pyruvate | cytosol | - | Soil802|Soil802.peg.553 or Soil802|Soil802.peg.724 | -
MNXR102427_c | H+ + Lipoamide + Pyruvate -> CO2 + S-Acetyldihydrolipoamide | cytosol | - | Soil802|Soil802.peg.3185 or (Soil802|Soil802.peg.1358 and Soil802|Soil802.peg.1359) | -
MNXR102429_c | Lipoamide + 2 Hydroxyethyl ThPP <-> Thiamine diphosphate + S-Acetyldihydrolipoamide | cytosol | - | Soil802|Soil802.peg.3042 or (Soil802|Soil802.peg.1359 and Soil802|Soil802.peg.1358) | -
MNXR104756_c | H2O + Thiamine diphosphate -> H+ + Thiamin monophosphate + Phosphate | cytosol | - | Soil802|Soil802.peg.1729 | -
MNXR104907_c | ATP + Thiamin monophosphate -> Thiamine diphosphate + ADP | cytosol | - | Soil802|Soil802.peg.2037 | -
MNXR102428_c | H+ + Pyruvate + Thiamine diphosphate -> CO2 + 2 Hydroxyethyl ThPP | cytosol | - | (Soil802|Soil802.peg.1985 and Soil802|Soil802.peg.1984) or Soil802|Soil802.peg.3841 or Soil802|Soil802.peg.3042 or (Soil802|Soil802.peg.1358 and Soil802|Soil802.peg.1359) | -
MNXR107912_c | Thiamine diphosphate + ALCTT <-> 2 Hydroxyethyl ThPP + Pyruvate | cytosol | - | (Soil802|Soil802.peg.1985 and Soil802|Soil802.peg.1984) or Soil802|Soil802.peg.3841 | -
MNXR117600_c | 2 2 Hydroxyethyl ThPP + a [pyruvate dehydrogenase E2 protein] N6-lipoyl-L-lysine -> Thiamine diphosphate + Pyruvate-dehydrogenase-acetylDHlipoyl | cytosol | - | Soil802|Soil802.peg.1358 or Soil802|Soil802.peg.1359 or Soil802|Soil802.peg.3042 | -
MNXR95883_c | (S)-2-Acetolactate + Thiamine diphosphate <-> 2 2 Hydroxyethyl ThPP + Pyruvate | cytosol | - | Soil802|Soil802.peg.1984 or Soil802|Soil802.peg.1985 | -
MNXR95215_c | 2-Oxobutanoate + 2 2 Hydroxyethyl ThPP <-> (S)-2-Aceto-2-hydroxybutanoate + Thiamine diphosphate | cytosol | - | Soil802|Soil802.peg.1984 or Soil802|Soil802.peg.1985 | -
MNXR101698_c | Thiamine diphosphate + 4-Methyl-2-oxopentanoate -> CO2 + 3-Methyl-1-hydroxybutyl-ThPP | cytosol | - | Soil802|Soil802.peg.1358 or Soil802|Soil802.peg.1359 | -
MNXR111209_c | 3-Methyl-1-hydroxybutyl-ThPP + Enzyme N6-(lipoyl)lysine -> S 3 Methylbutanoyl dihydrolipoamide E + Thiamine diphosphate | cytosol | - | Soil802|Soil802.peg.1358 or Soil802|Soil802.peg.1359 | -
MNXR101697_c | Thiamine diphosphate + (S)-3-Methyl-2-oxopentanoate -> CO2 + 2-Methyl-1-hydroxybutyl-ThPP | cytosol | - | Soil802|Soil802.peg.1358 or Soil802|Soil802.peg.1359 | -
MNXR111210_c | 2-Methyl-1-hydroxybutyl-ThPP + Enzyme N6-(lipoyl)lysine -> Thiamine diphosphate + S 2 Methylbutanoyl dihydrolipoamide E | cytosol | - | Soil802|Soil802.peg.1358 or Soil802|Soil802.peg.1359 | -
MNXR114300_c | 2-Oxobutanoate + Thiamine diphosphate <-> CO2 + 2-(alpha-Hydroxypropyl)thiamine diphosphate | cytosol | - | Soil802|Soil802.peg.1358 or Soil802|Soil802.peg.1359 | -
MNXR114301_c | 2-(alpha-Hydroxypropyl)thiamine diphosphate + Enzyme N6-(lipoyl)lysine <-> Enzyme N6-(S-propyldihydrolipoyl)lysine + Thiamine diphosphate | cytosol | - | Soil802|Soil802.peg.1358 or Soil802|Soil802.peg.1359 | -
MNXR114302_c | Propanoyl-CoA + Enzyme N6-(dihydrolipoyl)lysine <-> CoA + Enzyme N6-(S-propyldihydrolipoyl)lysine | cytosol | - | Soil802|Soil802.peg.154 | -
MNXR103140_c | H2O + Pyruvate + ATP -> 2 H+ + AMP + Phosphoenolpyruvate + Phosphate | cytosol | - | Soil802|Soil802.peg.1090 | -
MNXR97932_c | D-Glycerate 2-phosphate <-> H2O + Phosphoenolpyruvate | cytosol | - | Soil802|Soil802.peg.2721 | -
MNXR103371_c | H+ + ADP + Phosphoenolpyruvate -> Pyruvate + ATP | cytosol | - | Soil802|Soil802.peg.2844 or Soil802|Soil802.peg.3049 | -
MNXR95865_c | Malonate semialdehyde + L-Alanine <-> Beta-Alanine + Pyruvate | cytosol | - | Soil802|Soil802.peg.2122 | -
MNXR95748_c | 2 H+ + NADH + Beta-Alanine <-> H2O + 3 Aminopropanal + NAD+ | cytosol | - | Soil802|Soil802.peg.3833 or Soil802|Soil802.peg.3867 or Soil802|Soil802.peg.3850 or Soil802|Soil802.peg.3832 or Soil802|Soil802.peg.3763 or Soil802|Soil802.peg.3719 or Soil802|Soil802.peg.2486 or Soil802|Soil802.peg.1102 or Soil802|Soil802.peg.3764 or Soil802|Soil802.peg.2646 or Soil802|Soil802.peg.2487 | -
MNXR141944_c | Beta-Alanine + ATP + Pantoate -> 2 H+ + Diphosphate + AMP + (R)-Pantothenate | cytosol | - | Soil802|Soil802.peg.4032 | -
MNXR95862_c | Beta-Alanine + 2-Oxoglutarate <-> Malonate semialdehyde + 2 L-Glutamate | cytosol | - | Soil802|Soil802.peg.3694 or Soil802|Soil802.peg.1702 or Soil802|Soil802.peg.986 | -
MNXR101665_c | CoA + Malonate semialdehyde + NAD+ -> NADH + CO2 + Acetyl-CoA | cytosol | - | Soil802|Soil802.peg.985 | -
MNXR132738_c | H2O + Acetyl-CoA + 3-Methyl-2-oxobutanoate -> H+ + CoA + 2 Isopropylmalate | cytosol | - | Soil802|Soil802.peg.3098 | -
MNXR132709_c | 2 Isopropylmalate <-> 2-Isopropylmaleate + H2O | cytosol | - | Soil802|Soil802.peg.2017 or Soil802|Soil802.peg.2016 or (Soil802|Soil802.peg.2016 and Soil802|Soil802.peg.2017) | -
MNXR100827_c | 3-Carboxy-2-hydroxy-4-methylpentanoate <-> 2-Isopropylmaleate + H2O | cytosol | - | Soil802|Soil802.peg.2016 and Soil802|Soil802.peg.2017 | -
MNXR141683_c | 3 Isopropylmalate <-> 2-Isopropylmaleate + H2O | cytosol | - | Soil802|Soil802.peg.2017 or Soil802|Soil802.peg.2016 or (Soil802|Soil802.peg.2016 and Soil802|Soil802.peg.2017) | -
MNXR95220_c | Acetyl-CoA + Carboxybiotin carboxyl carrier protein -> Malonyl-CoA + Holo carboxylase | cytosol | - | Soil802|Soil802.peg.2453 or (Soil802|Soil802.peg.3828 and Soil802|Soil802.peg.3828) or Soil802|Soil802.peg.2453 | -
MNXR99400_c | 4 H+ + Tetradecanoate (n-C14:0) + O2 + Malonyl-CoA + 3 NADPH -> CoA + CO2 + 3 H2O + 3 NADP+ + Hexadecenoate (n-C16:1) | cytosol | - | Soil802|Soil802.peg.390 and Soil802|Soil802.peg.577 | -
MNXR99402_c | 3 H+ + Hexadecanoate (n-C16:0) + Malonyl-CoA + 2 NADPH -> CoA + CO2 + H2O + Octadecanoate (n-C18:0) + 2 NADP+ | cytosol | - | Soil802|Soil802.peg.3655 or (Soil802|Soil802.peg.390 and Soil802|Soil802.peg.577) | -
MNXR142329_c | H2O + 2-Acyl-sn-glycero-3-phosphoethanolamine (n-C18:0) <-> H+ + Octadecanoate (n-C18:0) + Glycerophosphoethanolamine | cytosol | - | Soil802|Soil802.peg.764 | -
MNXR101146_c | H2O + 1-octadecanoyl-sn-glycerol 3-phosphate <-> H+ + Octadecanoate (n-C18:0) + Glycerol 3-phosphate | cytosol | - | Soil802|Soil802.peg.764 | -
MNXR99164_c | CoA + Octadecanoate (n-C18:0) + ATP -> Diphosphate + AMP + Stearoyl-CoA (n-C18:0CoA) | cytosol | - | Soil802|Soil802.peg.201 | -
MNXR97240_c | H+ + Stearoyl-CoA (n-C18:0CoA) + O2 + NADPH -> Octadecenoyl-CoA (n-C18:1CoA) + 2 H2O + NADP+ | cytosol | - | Soil802|Soil802.peg.1796 | -
MNXR99133_c | H2O + Stearoyl-CoA (n-C18:0CoA) -> H+ + CoA + Octadecanoate (n-C18:0) | cytosol | - | Soil802|Soil802.peg.3251 | -
MNXR117987_c | 3 Acetoacetyl-ACP + Octadecanoate (n-C18:0) + ATP -> Diphosphate + AMP + 2 Stearoyl acyl carrier protein | cytosol | - | Soil802|Soil802.peg.201 | -
MNXR119824_c | 1-octadecanoyl-sn-glycerol 3-phosphate + Stearoyl acyl carrier protein <-> 1,2-dioctadecanoyl-sn-glycerol 3-phosphate + Acyl carrier protein | cytosol | - | Soil802|Soil802.peg.210 or Soil802|Soil802.peg.335 | -
MNXR97160_c | H+ + 1,2-dioctadecanoyl-sn-glycerol 3-phosphate + CTP -> Diphosphate + CDP-1,2-dioctadecanoylglycerol | cytosol | - | - | -
MNXR103271_c | CDP-1,2-dioctadecanoylglycerol + L-Serine -> H+ + CMP + Phosphatidylserine (dioctadecanoyl, n-C18:0) | cytosol | - | - | -
MNXR103234_c | H+ + Phosphatidylserine (dioctadecanoyl, n-C18:0) -> CO2 + Phosphatidylethanolamine (dioctadecanoyl, n-C18:0) | cytosol | - | - | -
MNXR110413_c | Acetyl-CoA + 7 Malonyl-CoA + Acyl carrier protein <-> 7 CoA + 7 CO2 + 3,5,7,9,11,13,15-Heptaoxo-hexadecanoyl-[acp] | cytosol | - | Soil802|Soil802.peg.3049 | -
MNXR112693_c | 8 Malonyl-CoA + Acyl carrier protein <-> 8 CoA + 8 CO2 + 3,5,7,9,11,13,15-Heptaoxo-hexadecanoyl-[acp] | cytosol | - | Soil802|Soil802.peg.3049 | -
MNXR136209_c | H+ + Stearoyl-CoA (n-C18:0CoA) + 1-octadecanoyl-sn-glycerol 3-phosphate -> CoA + 1,2-dioctadecanoyl-sn-glycerol 3-phosphate | cytosol | - | Soil802|Soil802.peg.210 or Soil802|Soil802.peg.3205 or Soil802|Soil802.peg.2021 or Soil802|Soil802.peg.2638 or Soil802|Soil802.peg.974 | -
MNXR127022_c | Stearoyl-CoA (n-C18:0CoA) + Glycerol 3-phosphate -> CoA + 1-octadecanoyl-sn-glycerol 3-phosphate | cytosol | - | Soil802|Soil802.peg.2243 | -
MNXR95565_c | Octadecanoyl-ACP (n-C18:0ACP) + 1-octadecanoyl-sn-glycerol 3-phosphate -> 1,2-dioctadecanoyl-sn-glycerol 3-phosphate + Acyl carrier protein | cytosol | - | - | -
MNXR95872_c | Hexadecanoyl-phosphate (n-C16:0) + Glycerol 3-phosphate -> H+ + Phosphate + 1-hexadecanoyl-sn-glycerol 3-phosphate | cytosol | - | Soil802|Soil802.peg.2243 | -
MNXR95561_c | Palmitoyl-ACP (n-C16:0ACP) + 1-hexadecanoyl-sn-glycerol 3-phosphate -> 1,2-dihexadecanoyl-sn-glycerol 3-phosphate + Acyl carrier protein | cytosol | - | Soil802|Soil802.peg.210 | -
MNXR97157_c | H+ + 1,2-dihexadecanoyl-sn-glycerol 3-phosphate + CTP -> Diphosphate + CDP-1,2-dihexadecanoylglycerol | cytosol | - | Soil802|Soil802.peg.2109 | -
MNXR96560_c | Myo-Inositol + CDP-1,2-dihexadecanoylglycerol -> H+ + Phosphatidyl 1D myo inositol + CMP | cytosol | - | Soil802|Soil802.peg.402 | -
MNXR102900_c | Phosphatidyl 1D myo inositol + H2O -> H+ + 1,2-Diacyl-sn-glycerol (dihexadecanoyl, n-C16:0) + 1D-myo-Inositol 1-phosphate | cytosol | - | - | -
MNXR97094_c | ATP + 1,2-Diacyl-sn-glycerol (dihexadecanoyl, n-C16:0) -> H+ + 1,2-dihexadecanoyl-sn-glycerol 3-phosphate + ADP | cytosol | - | Soil802|Soil802.peg.1319 or Soil802|Soil802.peg.3550 | -
MNXR101570_c | H2O + 1D-myo-Inositol 1-phosphate -> Myo-Inositol + Phosphate | cytosol | - | Soil802|Soil802.peg.1870 or Soil802|Soil802.peg.2411 or Soil802|Soil802.peg.258 | -
MNXR100838_c | Myo-Inositol + NADP+ <-> H+ + NADPH + 2-Inosose | cytosol | - | Soil802|Soil802.peg.3783 or Soil802|Soil802.peg.3806 | -
MNXR100843_c | ATP + 2-Inosose -> 2 H+ + Malonate semialdehyde + ADP + Dihydroxyacetone phosphate | cytosol | - | Soil802|Soil802.peg.1960 and Soil802|Soil802.peg.863 and Soil802|Soil802.peg.864 and Soil802|Soil802.peg.866 | -
MNXR134275_c | DKHP <-> Malonate semialdehyde + Dihydroxyacetone phosphate | cytosol | - | Soil802|Soil802.peg.865 | -
MNXR101737_c | H+ + Malonate semialdehyde + NADPH -> NADP+ + 3-hydroxypropanoate | cytosol | - | Soil802|Soil802.peg.1767 | -
MNXR106650_c | CoA + Malonate semialdehyde + NADP+ <-> CO2 + Acetyl-CoA + NADPH | cytosol | - | Soil802|Soil802.peg.985 | -
MNXR100736_c | Acetyl-CoA + L-Homoserine -> CoA + O Acetyl L homoserine | cytosol | - | Soil802|Soil802.peg.97 | -
MNXR95622_c | Thiosulfate + O Acetyl L homoserine + Reduced thioredoxin -> H+ + Sulfite + Homocysteine + Oxidized thioredoxin + Acetate | cytosol | - | Soil802|Soil802.peg.3018 or Soil802|Soil802.peg.82 | -
MNXR113515_c | Thiosulfate + Menaquinol <-> 3 Sulfite + Menaquinone + hydrogen sulfide | cytosol | - | Soil802|Soil802.peg.2157 or Soil802|Soil802.peg.1029 | -
MNXR96986_c | L-Serine + hydrogen sulfide <-> H2O + L-Cysteine | cytosol | - | Soil802|Soil802.peg.2702 or Soil802|Soil802.peg.976 | -
MNXR100074_c | ATP + L-Cysteine + L-Glutamate -> H+ + Gamma-L-Glutamyl-L-cysteine + ADP + Phosphate | cytosol | - | Soil802|Soil802.peg.1389 or Soil802|Soil802.peg.868 | -
MNXR100450_c | Glycine + ATP + Gamma-L-Glutamyl-L-cysteine -> H+ + Reduced glutathione + ADP + Phosphate | cytosol | - | Soil802|Soil802.peg.1388 | -
MNXR100355_c | (R)-S-Lactoylglutathione <-> Methylglyoxal + Reduced glutathione | cytosol | - | - | -
MNXR100354_c | H2O + Methylglyoxal -> H+ + D-Lactate | cytosol | - | Soil802|Soil802.peg.476 or Soil802|Soil802.peg.229 or Soil802|Soil802.peg.385 | -
MNXR140040_c | D-Lactate + 2 Cytochromes-C-Oxidized -> 2 H+ + Pyruvate + 4 Cytochrome c2 plus | cytosol | - | Soil802|Soil802.peg.3202 | -
MNXR97073_c | H+ + D-Alanine + H2O + FAD <-> Ammonium + Pyruvate + FADH2 | cytosol | - | Soil802|Soil802.peg.911 | -
MNXR138959_c | L-Lactate + 2 Ferricytochrome c C42H52FeN8O6S2 <-> 2 H+ + Pyruvate + 2 Cytochrome c2 plus | cytosol | - | Soil802|Soil802.peg.1324 or Soil802|Soil802.peg.3618 | -
MNXR95844_c | Ammonium + Chorismate <-> H+ + Anthranilate + H2O + Pyruvate | cytosol | - | Soil802|Soil802.peg.776 and Soil802|Soil802.peg.2855 | -
MNXR134416_c | 3 Oxo 2 methylpropanoate + L-Alanine <-> L 3 Amino isobutyrate + Pyruvate | cytosol | - | Soil802|Soil802.peg.2122 | -
MNXR108720_c | 2 L-Alanine + (S)-Methylmalonate semialdehyde <-> L 3 Amino isobutyrate + Pyruvate | cytosol | - | Soil802|Soil802.peg.2122 or Soil802|Soil802.peg.3754 | -
MNXR108721_c | 2-Oxoglutarate + L 3 Amino isobutyrate <-> 2 L-Glutamate + (S)-Methylmalonate semialdehyde | cytosol | - | Soil802|Soil802.peg.3694 or Soil802|Soil802.peg.1702 | -
MNXR100277_c | ATP + L-Glutamate -> L-Glutamate 5-phosphate + ADP | cytosol | - | Soil802|Soil802.peg.2189 | -
MNXR99896_c | H+ + L-Glutamate 5-phosphate + NADPH -> L-Glutamate 5-semialdehyde + NADP+ + Phosphate | cytosol | - | Soil802|Soil802.peg.2192 | -
MNXR103352_c | H2O + L-Glutamate 5-semialdehyde + NAD+ -> 2 H+ + NADH + L-Glutamate | cytosol | - | Soil802|Soil802.peg.2340 | -
MNXR100085_c | H2O + NAD+ + L-Glutamate -> H+ + NADH + Ammonium + 2-Oxoglutarate | cytosol | - | Soil802|Soil802.peg.2333 | -
MNXR100781_c | NADP+ + Isocitrate <-> CO2 + 2-Oxoglutarate + NADPH | cytosol | - | Soil802|Soil802.peg.2535 | -
MNXR102169_c | 2-Oxo-3-hydroxy-4-phosphobutanoate + L-Glutamate <-> 2-Oxoglutarate + O-Phospho-4-hydroxy-L-threonine | cytosol | - | Soil802|Soil802.peg.1753 | -
MNXR102243_c | H+ + 2-Oxoglutarate -> CO2 + Succinic semialdehyde | cytosol | - | Soil802|Soil802.peg.1908 | -
MNXR104541_c | Succinic semialdehyde + H2O + NADP+ -> 2 H+ + Succinate + NADPH | cytosol | - | Soil802|Soil802.peg.1426 or Soil802|Soil802.peg.2646 or Soil802|Soil802.peg.3763 or Soil802|Soil802.peg.3764 or Soil802|Soil802.peg.3840 or Soil802|Soil802.peg.3850 or (Soil802|Soil802.peg.1426 and Soil802|Soil802.peg.2646) | -
MNXR123892_c | Ubiquinone + Succinate -> Ubiquinol + Fumarate | cytosol | - | Soil802|Soil802.peg.2518 or Soil802|Soil802.peg.2951 | -
MNXR96093_c | L-Aspartate + Fumarate -> H+ + Succinate + Iminoaspartate | cytosol | - | Soil802|Soil802.peg.4030 | -
MNXR106516_c | Succinate + NAD+ <-> H+ + NADH + Fumarate | cytosol | - | Soil802|Soil802.peg.2517 | -
MNXR140008_c | Adenylosuccinate <-> AMP + Fumarate | cytosol | - | Soil802|Soil802.peg.1336 | -
MNXR95948_c | L Argininosuccinate <-> L-Arginine + Fumarate | cytosol | - | Soil802|Soil802.peg.2954 | -
MNXR99636_c | FADH2 + Fumarate -> H+ + Succinate + FAD | cytosol | - | Soil802|Soil802.peg.2515 or (Soil802|Soil802.peg.2516 and Soil802|Soil802.peg.2518) or (Soil802|Soil802.peg.2950 and Soil802|Soil802.peg.2517) or Soil802|Soil802.peg.2951 | -
MNXR106517_c | Succinyl-CoA + (S)-malate <-> Malyl CoA + Succinate | cytosol | - | Soil802|Soil802.peg.2569 | -
MNXR106546_c | Malyl CoA <-> Acetyl-CoA + Glyoxylate | cytosol | - | Soil802|Soil802.peg.3489 | -
MNXR103319_c | Acetyl-CoA + Phosphate -> CoA + Acetyl phosphate | cytosol | - | Soil802|Soil802.peg.494 | -
MNXR95427_c | H2O + Acetyl phosphate -> H+ + Acetate + Phosphate | cytosol | - | Soil802|Soil802.peg.2051 | -
MNXR106854_c | Butanoyl-CoA + Acetate <-> Acetyl-CoA + butanoate | cytosol | - | Soil802|Soil802.peg.2418 | -
RXN-20154_c | Acetyl-CoA + a [protein]-L-cysteine <-> CoA + a [protein] S-acetyl-L-cysteine | cytosol | - | Soil802|Soil802.peg.388 or Soil802|Soil802.peg.289 | -
RXN-20155_c | Acetyl-CoA + a [protein] S-acetyl-L-cysteine <-> Acetoacetyl-CoA + a [protein]-L-cysteine | cytosol | - | Soil802|Soil802.peg.388 | -
MNXR95193_c | Acetoacetate + Acetyl-CoA <-> Acetoacetyl-CoA + Acetate | cytosol | - | Soil802|Soil802.peg.2418 | -
MNXR106951_c | Acetoacetate + Butanoyl-CoA <-> Acetoacetyl-CoA + butanoate | cytosol | - | Soil802|Soil802.peg.2418 | -
MNXR100565_c | H+ + Acetoacetyl-CoA + NADPH -> (S)-3-Hydroxybutanoyl-CoA + NADP+ | cytosol | - | Soil802|Soil802.peg.1964 | -
MNXR100541_c_3 | (S)-3-Hydroxybutanoyl-CoA + NAD+ -> H+ + NADH + Acetoacetyl-CoA | cytosol | - | Soil802|Soil802.peg.1708 or Soil802|Soil802.peg.288 | -
MNXR107256_c | H+ + Acetoacetyl-CoA + NADPH -> R 3 Hydroxybutanoyl CoA + NADP+ | cytosol | - | Soil802|Soil802.peg.3256 or Soil802|Soil802.peg.578 | -
MNXR108069_c | (S)-3-Hydroxybutanoyl-CoA <-> R 3 Hydroxybutanoyl CoA | cytosol | - | Soil802|Soil802.peg.288 | -
MNXR118585_c | R 3 Hydroxybutanoyl CoA + H2O -> H+ + CoA + R 3 Hydroxybutanoate | cytosol | - | Soil802|Soil802.peg.1176 or Soil802|Soil802.peg.3251 | -
MNXR96232_c | R 3 Hydroxybutanoate + NAD+ <-> H+ + NADH + Acetoacetate | cytosol | - | Soil802|Soil802.peg.286 | -
MNXR113893_c | Acetyl-CoA + 2 maltose 6 phosphate <-> Acetoacetate + (S)-3-aminobutanoyl-CoA | cytosol | - | Soil802|Soil802.peg.1585 | -
MNXR95136_c | CoA + Acetoacetate + ATP -> Diphosphate + Acetoacetyl-CoA + AMP | cytosol | - | Soil802|Soil802.peg.1208 | -
MNXR109694_c | 3-Hydroxybutanoyl-CoA + NADP+ <-> H+ + Acetoacetyl-CoA + NADPH | cytosol | - | Soil802|Soil802.peg.1964 | -
MNXR107900_c | (S)-3-aminobutanoyl-CoA -> 2 Ammonium + Crotonoyl-CoA | cytosol | - | Soil802|Soil802.peg.489 | -
MNXR109706_c | H2O + Crotonoyl-CoA <-> 3-Hydroxybutanoyl-CoA | cytosol | - | Soil802|Soil802.peg.3837 or Soil802|Soil802.peg.3831 or Soil802|Soil802.peg.2450 or Soil802|Soil802.peg.2277 | -
MNXR113148_c | Butanoyl-CoA + NADP+ <-> H+ + Crotonoyl-CoA + NADPH | cytosol | - | Soil802|Soil802.peg.1970 | -
MNXR139782_c | O-Acetyl-L-serine + L-Homocysteine <-> H+ + Acetate + L-Cystathionine | cytosol | - | Soil802|Soil802.peg.2702 or Soil802|Soil802.peg.976 | -
MNXR105307_c | Acetate + ATP <-> Diphosphate + acetyl AMP | cytosol | - | Soil802|Soil802.peg.1208 | -
MNXR105304_c | CoA + acetyl AMP <-> AMP + Acetyl-CoA | cytosol | - | Soil802|Soil802.peg.1208 | -
MNXR123487_c | deacetylmycothiol + Acetyl-CoA -> H+ + CoA + mycothiol | cytosol | - | Soil802|Soil802.peg.1573 | -
MNXR111048_c | H2O + Acetyl-CoA + Pyruvate -> H+ + CoA + (R)-citramalate | cytosol | - | Soil802|Soil802.peg.2000 | -
MNXR108509_c | (R)-citramalate <-> H2O + citraconate | cytosol | - | Soil802|Soil802.peg.2016 or Soil802|Soil802.peg.2017 | -
MNXR96730_c | H2O + citraconate -> (2R,3S)-3-methylmalate | cytosol | - | Soil802|Soil802.peg.2016 or Soil802|Soil802.peg.2017 | -
MNXR106779_c | (2R,3S)-3-methylmalate + NAD+ -> NADH + CO2 + 2-Oxobutanoate | cytosol | - | Soil802|Soil802.peg.1990 | -
MNXR104315_c | H2O + L-selenocystathionine <-> 2 Ammonium + 2-Oxobutanoate + L-selenocysteine | cytosol | - | Soil802|Soil802.peg.2696 | -
MNXR123878_c | L-selenocysteine + a reduced unknown electron carrier -> 2 H+ + 2 L-Alanine + 2 Selenide + 2 an oxidized unknown electron carrier | cytosol | - | Soil802|Soil802.peg.598 | -
MNXR95693_c | L-Alanine <-> D-Alanine | cytosol | - | Soil802|Soil802.peg.2675 | -
MNXR95678_c | 2 D-Alanine + ATP -> H+ + D-Alanyl-D-alanine + ADP + Phosphate | cytosol | - | Soil802|Soil802.peg.2026 | -
MNXR95675_c | H2O + D-Alanyl-D-alanine -> 2 D-Alanine | cytosol | - | Soil802|Soil802.peg.2519 | -
MNXR141984_c | ATP + L-Alanine + UDP MurNAc -> H+ + ADP + Phosphate + UDP-N-acetylmuramoyl-L-alanine | cytosol | - | Soil802|Soil802.peg.113 | -
MNXR137143_c | H2O + ala L glu L <-> L-Alanine + L-Glutamate | cytosol | - | Soil802|Soil802.peg.3593 or Soil802|Soil802.peg.3005 or Soil802|Soil802.peg.1834 or Soil802|Soil802.peg.158 or Soil802|Soil802.peg.3500 or Soil802|Soil802.peg.3880 or Soil802|Soil802.peg.3235 | -
MNXR141024_c | ATP + L-Alanine + UDP-N-acetyl-α-D-muramate -> H+ + UDP-N-acetyl-α-D-muramoyl-L-alanine + ADP + Phosphate | cytosol | - | Soil802|Soil802.peg.113 | -
MNXR105038_c | UDP-N-acetyl-α-D-muramoyl-L-alanine + ATP + D-Glutamate -> H+ + ADP + Phosphate + UDP-N-acetyl-α-D-muramoyl-L-alanyl-D-glutamate | cytosol | - | Soil802|Soil802.peg.110 | -
MNXR107722_c | ATP + Meso-2,6-Diaminoheptanedioate + UDP-N-acetyl-α-D-muramoyl-L-alanyl-D-glutamate -> H+ + UDP-N-acetylmuramoyl-L-alanyl-D-gamma-glutamyl-meso-2,6-diaminopimelate + ADP + Phosphate | cytosol | - | Soil802|Soil802.peg.107 | -
MNXR95618_c | 2 L-Alanine + Glyoxylate <-> Pyruvate + Glycine | cytosol | - | Soil802|Soil802.peg.3748 | -
MNXR103067_c | H2O + Pyruvate + Ubiquinone-8 -> CO2 + Ubiquinol-8 + Acetate | cytosol | - | Soil802|Soil802.peg.325 | -
MNXR95637_c | L-Cysteine + O Acetyl L homoserine <-> Acetate + L-Cystathionine | cytosol | - | Soil802|Soil802.peg.2696 | -
MNXR95265_c | O Acetyl L homoserine + L-selenocysteine <-> Acetate + L-selenocystathionine | cytosol | - | Soil802|Soil802.peg.2696 | -
MNXR104316_c | H2O + L-selenocystathionine <-> Ammonium + Pyruvate + seleno-L-homocysteine | cytosol | - | Soil802|Soil802.peg.189 or Soil802|Soil802.peg.441 | -
MNXR123129_c | H+ + Pyruvate + Acetaldehyde -> ACETOIN + CO2 | cytosol | - | Soil802|Soil802.peg.325 | -
MNXR112943_c | CoA + ACETOIN + NAD+ -> H+ + NADH + Acetyl-CoA + Acetaldehyde | cytosol | - | Soil802|Soil802.peg.155 or Soil802|Soil802.peg.3185 | -
MNXR109490_c | Acetyl-CoA + D-Glucosamine 1-phosphate -> H+ + CoA + N-acetyl-alpha-D-glucosamine 1-phosphate | cytosol | - | Soil802|Soil802.peg.2765 | -
MNXR106519_c | H+ + UTP + N-acetyl-alpha-D-glucosamine 1-phosphate -> Diphosphate + 2 UDP-N-acetyl-D-glucosamine | cytosol | - | Soil802|Soil802.peg.2765 | -
MNXR105032_c | UDP-N-acetyl-D-glucosamine + Phosphoenolpyruvate <-> UDP N acetylglucosamine enolpyruvate + Phosphate | cytosol | - | Soil802|Soil802.peg.2019 or Soil802|Soil802.peg.1948 | -
MNXR141983_c | NADP+ + UDP MurNAc <-> H+ + UDP N acetylglucosamine enolpyruvate + NADPH | cytosol | - | Soil802|Soil802.peg.3654 | -
MNXR141027_c | H+ + UDP N acetylglucosamine enolpyruvate + NADPH -> NADP+ + UDP-N-acetyl-α-D-muramate | cytosol | - | Soil802|Soil802.peg.3654 | -
MNXR108012_c | UDP-N-acetyl-α-D-muramate + NAD+ <-> H+ + NADH + UDP N acetylglucosamine enolpyruvate | cytosol | - | Soil802|Soil802.peg.3654 | -
MNXR106445_c | H2O + 2-Oxoglutarate + Acetyl-CoA <-> H+ + CoA + (2R)-homocitrate | cytosol | - | Soil802|Soil802.peg.2000 | -
MNXR108174_c | (2R)-homocitrate -> H2O + cis-homoaconitate | cytosol | - | Soil802|Soil802.peg.2016 | -
MNXR100552_c | (1R,2S)-homoisocitrate <-> H2O + cis-homoaconitate | cytosol | - | Soil802|Soil802.peg.2016 | -
MNXR113132_c | (2R)-homocitrate <-> (1R,2S)-homoisocitrate | cytosol | - | Soil802|Soil802.peg.2016 | -
MNXR107239_c | NAD+ + (1R,2S)-homoisocitrate -> NADH + CO2 + 2-oxoadipate | cytosol | - | Soil802|Soil802.peg.1424 | -
MNXR94818_c | CoA + 2-oxoadipate + NAD+ -> NADH + CO2 + Glutaryl-CoA | cytosol | - | Soil802|Soil802.peg.3185 or Soil802|Soil802.peg.2473 or Soil802|Soil802.peg.155 or Soil802|Soil802.peg.154 | -
MNXR115932_c | 2 H+ + Glutaryl-CoA + an oxidized electron-transfer flavoprotein -> CO2 + Crotonoyl-CoA + a reduced electron-transfer flavoprotein | cytosol | - | Soil802|Soil802.peg.3660 | -
MNXR115026_c | H+ + 2-Methylbutanoyl-CoA + an oxidized electron-transfer flavoprotein <-> Trans-2-Methylbut-2-enoyl-CoA + a reduced electron-transfer flavoprotein | cytosol | - | Soil802|Soil802.peg.2460 | -
MNXR118590_c | H+ + Dodecanoyl-CoA (n-C12:0CoA) + an oxidized electron-transfer flavoprotein <-> Trans-Dodec-2-enoyl-CoA + a reduced electron-transfer flavoprotein | cytosol | - | Soil802|Soil802.peg.386 or Soil802|Soil802.peg.3484 or Soil802|Soil802.peg.2441 or Soil802|Soil802.peg.2460 or Soil802|Soil802.peg.1709 or Soil802|Soil802.peg.3261 or Soil802|Soil802.peg.3436 | -
MNXR116210_c | H+ + cyclohexane-1-carbonyl-CoA + an oxidized electron-transfer flavoprotein <-> cyclohex-1-ene-1-carbonyl-CoA + a reduced electron-transfer flavoprotein | cytosol | - | Soil802|Soil802.peg.3484 or Soil802|Soil802.peg.2441 or Soil802|Soil802.peg.2460 or Soil802|Soil802.peg.1709 or Soil802|Soil802.peg.3261 | -
MNXR113928_c | cyclohexane-1-carbonyl-CoA + Electron-transferring flavoprotein <-> cyclohex-1-ene-1-carbonyl-CoA + Reduced electron-transferring flavoprotein | cytosol | - | Soil802|Soil802.peg.2441 or Soil802|Soil802.peg.2460 or Soil802|Soil802.peg.1709 | -
MNXR139277_c | Propanoyl-CoA + Electron-transferring flavoprotein <-> Acrylyl CoA + Reduced electron-transferring flavoprotein | cytosol | - | Soil802|Soil802.peg.3484 or Soil802|Soil802.peg.2441 or Soil802|Soil802.peg.2460 or Soil802|Soil802.peg.1709 or Soil802|Soil802.peg.3261 or Soil802|Soil802.peg.3436 | -
MNXR139384_c | (R)-benzylsuccinyl-CoA + 2 Electron-transferring flavoprotein <-> E-Phenylitaconyl-CoA + 2 Reduced electron-transferring flavoprotein | cytosol | - | Soil802|Soil802.peg.3484 or Soil802|Soil802.peg.2441 or Soil802|Soil802.peg.2460 or Soil802|Soil802.peg.3436 | -
MNXR112725_c | (2S)-Methylsuccinyl-CoA + Electron-transferring flavoprotein <-> 2-methylfumaryl-CoA + Reduced electron-transferring flavoprotein | cytosol | - | Soil802|Soil802.peg.3484 | -
MNXR113456_c | Glutaryl-CoA + Electron-transferring flavoprotein <-> (E)-glutaconyl-CoA + Reduced electron-transferring flavoprotein | cytosol | - | Soil802|Soil802.peg.3660 | -
MNXR107899_c | H+ + (E)-glutaconyl-CoA -> CO2 + Crotonoyl-CoA | cytosol | - | Soil802|Soil802.peg.2459 | -
MNXR109695_c | Glutaryl-CoA + 2 an oxidized unknown electron carrier <-> Reduced acceptor + (E)-glutaconyl-CoA | cytosol | - | Soil802|Soil802.peg.3484 or Soil802|Soil802.peg.2441 or Soil802|Soil802.peg.2460 or Soil802|Soil802.peg.1709 or Soil802|Soil802.peg.3261 | -
MNXR108000_c | (S)-2-Methylbutanoyl-CoA + 2 an oxidized unknown electron carrier <-> Reduced acceptor + Trans-2-Methylbut-2-enoyl-CoA | cytosol | - | Soil802|Soil802.peg.3484 or Soil802|Soil802.peg.2441 or Soil802|Soil802.peg.2460 or Soil802|Soil802.peg.1709 or Soil802|Soil802.peg.3261 or Soil802|Soil802.peg.3436 | -
MNXR113680_c | H2O + D-Glyceraldehyde + 2 an oxidized unknown electron carrier <-> (R)-Glycerate + Reduced acceptor | cytosol | - | Soil802|Soil802.peg.3664 or Soil802|Soil802.peg.2549 or Soil802|Soil802.peg.3665 or Soil802|Soil802.peg.3663 | -
MNXR100328_c | (R)-Glycerate + ATP -> H+ + 3-Phospho-D-glycerate + ADP | cytosol | - | Soil802|Soil802.peg.1192 or Soil802|Soil802.peg.174 | -
MNXR102527_c | 3-Phospho-D-glycerate + NAD+ -> H+ + NADH + 3-Phosphohydroxypyruvate | cytosol | - | Soil802|Soil802.peg.1987 or Soil802|Soil802.peg.713 | -
MNXR103225_c | 3-Phosphohydroxypyruvate + L-Glutamate -> 2-Oxoglutarate + O-Phospho-L-serine | cytosol | - | Soil802|Soil802.peg.1753 | -
MNXR138701_c | 2-Oxoglutarate + L-Phenylalanine <-> L-Glutamate + Phenylpyruvate | cytosol | - | Soil802|Soil802.peg.1379 or Soil802|Soil802.peg.3084 or Soil802|Soil802.peg.369 | -
MNXR100288_c | D-Glutamate <-> L-Glutamate | cytosol | - | Soil802|Soil802.peg.3341 | -
MNXR95852_c | 3-(Imidazol-4-yl)-2-oxopropyl phosphate + L-Glutamate -> L-Histidinol phosphate + 2-Oxoglutarate | cytosol | - | Soil802|Soil802.peg.1355 or Soil802|Soil802.peg.2981 | -
MNXR100642_c | L-Histidinol phosphate + H2O -> L-Histidinol + Phosphate | cytosol | - | - | -
MNXR100587_c | L-Histidinol + H2O + 2 NAD+ -> 3 H+ + 2 NADH + L-Histidine | cytosol | - | Soil802|Soil802.peg.2982 | -
MNXR100639_c | L-Histidine -> Ammonium + Urocanate | cytosol | - | Soil802|Soil802.peg.1429 | -
MNXR105150_c | H2O + Urocanate -> 4-Imidazolone-5-propanoate | cytosol | - | Soil802|Soil802.peg.1430 | -
MNXR100896_c | H2O + 4-Imidazolone-5-propanoate -> H+ + N-Formimidoyl-L-glutamate | cytosol | - | Soil802|Soil802.peg.1436 | -
MNXR99617_c | 2 H+ + H2O + N-Formimidoyl-L-glutamate -> N-Formyl-L-glutamate + Ammonium | cytosol | - | Soil802|Soil802.peg.1435 | -
MNXR101945_c | N-Formyl-L-glutamate + H2O <-> Formate + L-Glutamate | cytosol | - | Soil802|Soil802.peg.1434 | -
MNXR99475_c | Formate + NAD+ -> NADH + CO2 | cytosol | - | Soil802|Soil802.peg.1029 or (Soil802|Soil802.peg.3026 and Soil802|Soil802.peg.3029) | -
MNXR99616_c | Oxalate + Formyl-CoA <-> Formate + Oxalyl-CoA | cytosol | - | Soil802|Soil802.peg.2569 | -
MNXR99594_c | H+ + Formate -> CO2 + H2 | cytosol | - | Soil802|Soil802.peg.2157 | -
MNXR97880_c | H2 + 2 Ferredoxin (oxidized) 2[4Fe-4S] <-> 2 H+ + 2 Ferredoxin (reduced) 2[4Fe-4S] | cytosol | - | - | -
MNXR123169_c | H+ + Formate + 2 an oxidized unknown electron carrier -> CO2 + a reduced unknown electron carrier | cytosol | - | Soil802|Soil802.peg.2157 or Soil802|Soil802.peg.3026 | -
MNXR115745_c | H2O + Aldehydes + 2 an oxidized unknown electron carrier <-> H+ + 3 a fatty acid + a reduced unknown electron carrier | cytosol | - | Soil802|Soil802.peg.339 or Soil802|Soil802.peg.340 or Soil802|Soil802.peg.341 | -
MNXR122418_c | Hydrogen peroxide + a reduced unknown electron carrier -> 2 H2O + 2 an oxidized unknown electron carrier | cytosol | - | Soil802|Soil802.peg.1080 | -
MNXR115944_c | Glycolate + 2 an oxidized unknown electron carrier -> Glyoxylate + a reduced unknown electron carrier | cytosol | - | Soil802|Soil802.peg.3202 | -
MNXR116083_c | H+ + NADPH + 2 an oxidized unknown electron carrier <-> NADP+ + a reduced unknown electron carrier | cytosol | - | Soil802|Soil802.peg.1174 | -
MNXR100304_c | H2O + Glyoxylate + NAD+ -> 2 H+ + NADH + Oxalate | cytosol | - | Soil802|Soil802.peg.1102 or Soil802|Soil802.peg.2486 | -
MNXR102232_c | CoA + Oxalate + ATP -> Diphosphate + AMP + Oxalyl-CoA | cytosol | - | - | -
MNXR102233_c | H+ + Oxalate -> CO2 + Formate | cytosol | - | - | -
MNXR106403_c | Formate + NADP+ <-> CO2 + NADPH | cytosol | - | Soil802|Soil802.peg.3348 or Soil802|Soil802.peg.2845 or Soil802|Soil802.peg.3927 | -
MNXR112589_c | H+ + NADH + trichloroethene + 2 H2O + O2 <-> 2 Formate + 6 Chloride + NAD+ | cytosol | - | Soil802|Soil802.peg.3177 | -
MNXR100331_c | H+ + NADH + Glyoxylate -> Glycolate + NAD+ | cytosol | - | Soil802|Soil802.peg.3241 | -
MNXR100338_c | Glycolate + O2 -> Hydrogen peroxide + Glyoxylate | cytosol | - | Soil802|Soil802.peg.3202 | -
MNXR100332_c | H+ + NADPH + Glyoxylate -> Glycolate + NADP+ | cytosol | - | Soil802|Soil802.peg.1987 or Soil802|Soil802.peg.1190 or Soil802|Soil802.peg.3241 | -
MNXR100339_c | Glycolate + Ubiquinone-8 -> Ubiquinol-8 + Glyoxylate | cytosol | - | Soil802|Soil802.peg.3202 | -